AGORA2 Streptococcus mutans TCI 92: Arginine and proline metabolism
Organism: Streptococcus mutans TCI 92
23 reactions and 27 genes.

1. 5-deoxyadenosine nuclosidase (5DOAN)
   5-Deoxyadenosine + H2O => 5-deoxyribose + Adenine  (cytosol)

2. acetylornithine transaminase (ACOTA), EC 2.6.1.11
   N(2)-acetyl-L-ornithine + 2-Oxoglutarate <=> 2-acetamido-5-oxopentanoate + L-glutamate  (cytosol)
   Genes: K5K_RS0102995 or WP_002268820.1

3. glutamate 5-kinase (GLU5K), EC 2.7.2.11
   ATP + L-glutamate => ADP + L-Glutamate 5-phosphate  (cytosol)
   Genes: WP_002262085.1 or K5K_RS0102010

4. Glutamate-5-semialdehyde dehydrogenase, reversible (G5SDr), EC 1.2.1.41
   L-Glutamate 5-phosphate + H+ + NADPH <=> L-Glutamate 5-semialdehyde + NADP+ + phosphate  (cytosol)
   Genes: K5K_RS0102015

5. ornithine transacetylase (ORNTAC), EC 2.3.1.35
   N(2)-acetyl-L-ornithine + L-glutamate <=> N-acetyl-L-glutamate(2-) + Ornithine  (cytosol)
   Genes: K5K_RS0102985

6. acetylglutamate kinase (ACGK), EC 2.7.2.8
   N-acetyl-L-glutamate(2-) + ATP => N-acetyl-L-gamma-glutamyl phosphate(3-) + ADP  (cytosol)
   Genes: (WP_002279717.1 or K5K_RS0102990) or (WP_002279717.1 or K5K_RS0102990)

7. L-Arginine:glycine amidinotransferase (ARGAMDTR)
   4-Aminobutanoate + L-arginine <=> 4-Guanidinobutanoate + Ornithine  (cytosol)
   Genes: K5K_RS0102205

8. Adenosylmethionine Decarboxylase (ADMDC), EC 4.1.1.50
   S-Adenosyl-L-methionine + H+ => S-Adenosylmethioninamine + CO2  (cytosol)

9. Agmantine deiminase (AGMD), EC 3.5.3.12
   agmatinium(2+) + H2O => N-Carbamoylputrescine + Ammonium  (cytosol)
   Genes: WP_002262731.1 or K5K_RS0101145

10. amidase (AMID), EC 3.5.1.4
   4-Guanidinobutanamide + H2O => 4-Guanidinobutanoate + Ammonium  (cytosol)
   Genes: K5K_RS0108755

11. amidase (AMID2), EC 3.5.1.4
   H2O + 2-Phenylacetamide => Ammonium + phenylacetate  (cytosol)
   Genes: K5K_RS0108755

12. amidase (AMID4), EC 3.5.1.4
   Acetamide + H2O => Acetate + Ammonium  (cytosol)
   Genes: K5K_RS0108755

13. amidase (AMID5), EC 3.5.1.4
   Acrylamide + H2O => acrylate + Ammonium  (cytosol)
   Genes: K5K_RS0108755

14. Carbamate kinase (CBMKr), EC 2.7.2.2
   ATP + CO2 + Ammonium <=> ADP + Carbamoyl phosphate + 2 H+  (cytosol)
   Genes: K5K_RS0101150 or arcC

15. N-acetylornithine carbamoyltransferase (ACOCT), EC 2.1.3.9
   N(2)-acetyl-L-ornithine + Carbamoyl phosphate => N-Acetyl-L-citrulline + phosphate  (cytosol)
   Genes: WP_002263527.1 or K5K_RS0101265

16. L-Erythro-4-Hydroxyglutamate:2-Oxoglutarate Aminotransferase (EHGLAT), EC 2.6.1.1
   2-Oxoglutarate + erythro-4-hydroxy-L-glutamate(1-) => 4-hydroxy-2-oxoglutarate(2-) + L-glutamate  (cytosol)
   Genes: WP_002310343.1 or K5K_RS0103660 or K5K_RS0102875 or K5K_RS0105980

17. gamma-glutamyl-gamma aminobutyric acid dehydrogenase (GGGABADr), EC 1.2.1.-
   gamma-glutamyl-gamma-butyraldehyde + H2O + NADP+ <=> gamma-glutamyl-gamma aminobutyric acid + 2 H+ + NADPH  (cytosol)
   Genes: K5K_RS0104420 or I6L88_RS04405

18. Gamma-glutamyl-gamma aminobutyric acid dehydrogenase, NAD (GGGABARr), EC 1.2.1.-
   gamma-glutamyl-gamma-butyraldehyde + H2O + NAD+ <=> gamma-glutamyl-gamma aminobutyric acid + 2 H+ + NADH  (cytosol)
   Genes: I6L88_RS04405 or K5K_RS0104420

19. methylthioadenosine nucleosidase (MTAN), EC 3.2.2.16
   5-Methylthioadenosine + H2O => 5-Methylthio-D-ribose + Adenine  (cytosol)
   Genes: K5K_RS0107365 and K5K_RS0107365

20. L-ProlineNADP+ 5-oxidoreductase (P5CRyr), EC 1.5.1.2
   NADP+ + L-proline <=> 1-Pyrroline-5-carboxylate + 2 H+ + NADPH  (cytosol)
   Genes: K5K_RS0108925 or WP_002263447.1

21. L-ProlineNAD+ 5-Oxidoreductase (PRO1x), EC 1.5.1.2, 1.5.99.8
   NAD+ + L-proline => 1-Pyrroline-5-carboxylate + 2 H+ + NADH  (cytosol)
   Genes: WP_002263447.1 or K5K_RS0108925

22. Spermidine:putrescine 4-aminobutyltransferase (PSCNABT)
   Putrescine + Spermidine <=> trimethylenediaminium + Homospermidine  (cytosol)
   Genes: K5K_RS0107580 or WP_002262596.1

23. Putrescine:putrescine 4-aminobutyltransferase (ammonia-forming) (PTRCABT)
   2 Putrescine <=> Homospermidine + Ammonium  (cytosol)
   Genes: WP_002262596.1 or K5K_RS0107580

Genes: WP_002279717.1, K5K_RS0102990, WP_002263527.1, K5K_RS0101265, K5K_RS0102995, WP_002268820.1, WP_002262731.1, K5K_RS0101145, K5K_RS0108755, K5K_RS0102205, K5K_RS0101150, arcC, WP_002310343.1, K5K_RS0103660, K5K_RS0102875, K5K_RS0105980, K5K_RS0102015, K5K_RS0104420, I6L88_RS04405, WP_002262085.1, K5K_RS0102010, K5K_RS0107365, K5K_RS0102985, K5K_RS0108925, WP_002263447.1, K5K_RS0107580, WP_002262596.1